workspaceWorkingMsiModel25Aug (franciscozorrilla/Chalmers-iGEM2018): Beta oxidation of even-chain fatty acids (peroxisomal)
Organism: an organism or community that the file does not name
46 reactions.

- m00317c + 11 m01597c + 11 m02040c + 11 m02552c + 7 m02630c → 12 m01261c + 11 m02039c + 7 m02041c + 11 m02553c. HMR 3053, no gene assigned.
- m02110c + m02630c → m00049c + m02041c. Acyl Coenzyme A Oxidase (EC 1.3.3.6), no gene assigned.
- m00049c + m02040c → m00783c. Enoyl Coenzyme A Hydratase (EC 4.2.1.17), no gene assigned.
- m00783c + m02552c → m00878c + m02039c + m02553c. 3-Hydroxyacyl Coenzyme A Dehydrogenase (EC 1.1.1.35, 1.1.1.211), no gene assigned.
- m00878c + m01597c → m01261c + m02971c. HMR_3060 (EC 2.3.1.16), no gene assigned.
- m02630c + m02971c → m00064c + m02041c. Acyl Coenzyme A Oxidase (EC 1.3.3.6), no gene assigned.
- m00064c + m02040c → m00800c. Enoyl Coenzyme A Hydratase (EC 4.2.1.17), no gene assigned.
- m00800c + m02552c → m00904c + m02039c + m02553c. 3-Hydroxyacyl Coenzyme A Dehydrogenase (EC 1.1.1.35, 1.1.1.211), no gene assigned.
- m00904c + m01597c → m01261c + m01725c. Acetyl Coenzyme A C-Acyltransferase (EC 2.3.1.16), no gene assigned.
- m01725c + m02630c → m00040c + m02041c. Acyl Coenzyme A Oxidase (EC 1.3.3.6), no gene assigned.
- m00040c + m02040c → m00776c. Enoyl Coenzyme A Hydratase (EC 4.2.1.17), no gene assigned.
- m00776c + m02552c → m00866c + m02039c + m02553c. 3-Hydroxyacyl Coenzyme A Dehydrogenase (EC 1.1.1.211, 1.1.1.35), no gene assigned.
- m00866c + m01597c → m01261c + m01773c. Acetyl Coenzyme A C-Acyltransferase (EC 1.1.1.211, 2.3.1.16), no gene assigned.
- m01773c + m02630c → m00043c + m02041c. Acyl Coenzyme A Oxidase (EC 1.3.3.6), no gene assigned.
- m00043c + m02040c → m00777c. Enoyl Coenzyme A Hydratase (EC 4.2.1.17), no gene assigned.
- m00777c + m02552c → m00872c + m02039c + m02553c. 3-Hydroxyacyl Coenzyme A Dehydrogenase (EC 1.1.1.211, 1.1.1.35), no gene assigned.
- m00872c + m01597c → m01261c + m02941c. Acetyl Coenzyme A C-Acyltransferase (EC 1.1.1.211, 2.3.1.16), no gene assigned.
- m02630c + m02941c → m00057c + m02041c. HMR_3074 (EC 1.3.3.6), no gene assigned.
- m00057c + m02040c → m00793c. Enoyl Coenzyme A Hydratase (EC 4.2.1.17), no gene assigned.
- m00793c + m02552c → m00890c + m02039c + m02553c. 3-Hydroxyacyl Coenzyme A Dehydrogenase (EC 1.1.1.211, 1.1.1.35), no gene assigned.
- m00890c + m01597c → m01261c + m02678c. HMR_3077 (EC 1.1.1.211, 2.3.1.16), no gene assigned.
- m02630c + m02678c → m00051m + m02041c. HMR_3078 (EC 1.3.3.6), no gene assigned.
- m00051m + m02040c → m00175m. HMR_3079 (EC 4.2.1.17), no gene assigned.
- m00175m + m02552c → m00895m + m02039c + m02553c. HMR_3080 (EC 1.1.1.211, 1.1.1.35), no gene assigned.
- m00895m + m01597c → m01261c + m02495c. HMR_3081 (EC 1.1.1.211, 2.3.1.16), no gene assigned.
- m02495c + m02630c → m00066m + m02041c. HMR_3082 (EC 1.3.3.6), no gene assigned.
- m00066m + m02040c → m00178m. HMR_3083 (EC 4.2.1.17), no gene assigned.
- m00178m + m02552c → m00906m + m02039c + m02553c. HMR_3084 (EC 1.1.1.211, 1.1.1.35), no gene assigned.
- m00906m + m01597c → m01261c + m02345c. HMR_3085 (EC 1.1.1.211, 2.3.1.16), no gene assigned.
- m02345c + m02630c → m00042m + m02041c. HMR_3086 (EC 1.3.3.6), no gene assigned.
- m00042m + m02040c → m00174m. HMR_3087 (EC 4.2.1.17), no gene assigned.
- m00174m + m02552c → m00868m + m02039c + m02553c. HMR_3088 (EC 1.1.1.211, 1.1.1.35), no gene assigned.
- m00868m + m01597c → m01261c + m01650c. HMR_3089 (EC 1.1.1.211, 2.3.1.16), no gene assigned.
- m01650c + m02630c → m00039m + m02041c. HMR_3090 (EC 1.3.3.6), no gene assigned.
- m00039m + m02040c → m00181m. HMR_3091 (EC 4.2.1.17), no gene assigned.
- m00181m + m02552c → m00858m + m02039c + m02553c. HMR_3092 (EC 1.1.1.211, 1.1.1.35), no gene assigned.
- m00858m + m01597c → m01261c + m02644c. HMR_3093 (EC 1.1.1.211, 2.3.1.16), no gene assigned.
- m02630c + m02644c → m00059m + m02041c. Acyl Coenzyme A Oxidase (EC 1.3.3.6), no gene assigned.
- m00059m + m02040c → m00183m. Enoyl Coenzyme A Hydratase (EC 4.2.1.17), no gene assigned.
- m00183m + m02552c → m00892m + m02039c + m02553c. 3-Hydroxyacyl Coenzyme A Dehydrogenase (EC 1.1.1.211, 1.1.1.35), no gene assigned.
- m00892m + m01597c → m01261c + m02122c. Acetyl Coenzyme A C-Acyltransferase (EC 1.1.1.211, 2.3.1.16), no gene assigned.
- m02122c + m02630c → m00053m + m02041c. Acyl Coenzyme A Oxidase (EC 1.3.3.6), no gene assigned.
- m00053m + m02040c → m00182m. Enoyl Coenzyme A Hydratase (EC 4.2.1.17), no gene assigned.
- m00182m + m02552c → m00882m + m02039c + m02553c. 3-Hydroxyacyl Coenzyme A Dehydrogenase (EC 1.1.1.211, 1.1.1.35), no gene assigned.
- m00882m + m01597c → m01261c + m01412c. Acetyl Coenzyme A C-Acyltransferase (EC 1.1.1.211, 2.3.1.16), no gene assigned.
- m01412c + m02630c → m01622m + m02041c. Acyl Coenzyme A Oxidase (EC 1.3.3.6), no gene assigned.